One subsystem of AGORA2 Escherichia coli 180600, a genome-scale metabolic model of Escherichia coli 180600, version 2.01: 209 reactions and 68 genes (part 1 of 2).

1. CDPcholine:1-alkenyl-2-acylglycerol cholinephosphotransferase
   1-Alkenyl-2-acylglycerol + CDPcholine <=> Choline plasmalogen + CMP + H+  (cytosol)
   Genes: WP_001297350.1

2. Acetyl-CoA:1-alkyl-sn-glycero-3-phosphate 2-O-acetyltransferase
   1-alkyl-sn-glycerol 3-phosphate(1-) + Acetyl-CoA + H+ <=> 2-Acetyl-1-alkyl-sn-glycero-3-phosphate + CoA  (cytosol)
   Genes: WP_001362692.1 or EC180600_RS11030

3. 14-methyl-hexa-decanoyl-ACP[acyl-carrier-protein] transferase, EC 2.3.1.180
   14-methyl-hexa-decanoyl-ACP + CoA <=> acyl carrier protein + fa12coa,Anteiso-C17:0 CoA Anteisoheptadecanoyl-CoA  (cytosol)
   Genes: EC180600_RS07815
   MetaNetX MNXR53361

4. 2-methylbutanoyl-CoA[acyl-carrier-protein] transferase, EC 2.3.1.180
   2-methylbutanoyl-CoA(4-) + acyl carrier protein <=> 2-methylbutanoyl-ACP,2-methylbutyryl-ACP + CoA  (cytosol)
   Genes: EC180600_RS07815
   MetaNetX MNXR53357

5. 12-methyl-tetra-decanoyl-ACP[acyl-carrier-protein] transferase, EC 2.3.1.180
   12-methyl-tetra-decanoyl-ACP + CoA <=> acyl carrier protein + fa4coa,Anteiso-C15:0 CoA Anteisopentadecanoyl-CoA  (cytosol)
   Genes: EC180600_RS07815
   MetaNetX MNXR53360

6. 2-methylpropionyl-CoA[acyl-carrier-protein] transferase, EC 2.3.1.180
   acyl carrier protein + isobutyryl-CoA(4-) <=> 2-methylpropionyl-ACP,isobutyryl-ACP + CoA  (cytosol)
   Genes: EC180600_RS07815
   MetaNetX MNXR53359

7. 14-methyl-pentadecanoyl-ACP[acyl-carrier-protein] transferase, EC 2.3.1.180
   14-methyl-pentadecanoyl-ACP + CoA <=> acyl carrier protein + fa6coa,Iso-C16:0 CoA Isohexadecanoyl-CoA  (cytosol)
   Genes: EC180600_RS07815
   MetaNetX MNXR53365

8. 15-methyl-hexa-decanoyl-ACP[acyl-carrier-protein] transferase, EC 2.3.1.180
   15-methyl-hexa-decanoyl-ACP + CoA <=> acyl carrier protein + fa11coa, Iso-C17:0 CoA Isoheptadecanoyl-CoA  (cytosol)
   Genes: EC180600_RS07815
   MetaNetX MNXR53363

9. 13-methyl-tetra-decanoyl-ACP[acyl-carrier-protein] transferase, EC 2.3.1.180
   13-methyl-tetra-decanoyl-ACP + CoA <=> acyl carrier protein + fa3coa,Iso-C15:0 CoA Isopentadecanoyl-CoA  (cytosol)
   Genes: EC180600_RS07815
   MetaNetX MNXR53362

10. 12-methyl-tridecanoyl-ACP[acyl-carrier-protein] transferase, EC 2.3.1.180
   12-methyl-tridecanoyl-ACP + CoA <=> acyl carrier protein + fa1coa,Iso-C14:0 CoA Isotetradecanoyl-CoA  (cytosol)
   Genes: EC180600_RS07815
   MetaNetX MNXR53364

11. 3-methylbutanoyl-CoA[acyl-carrier-protein] transferase, EC 2.3.1.180
   acyl carrier protein + Isovaleryl-CoA <=> 3-methylbutanoyl-ACP,isovaleryl-ACP + CoA  (cytosol)
   Genes: EC180600_RS07815
   MetaNetX MNXR53358

12. hexadecanoyl-ACP[acyl-carrier-protein] transferase, EC 2.3.1.180
   CoA + Palmitoyl-ACP (n-C16:0ACP) <=> acyl carrier protein + Palmitoyl-CoA (n-C16:0CoA)  (cytosol)
   Genes: EC180600_RS07815
   MetaNetX MNXR78083

13. stearyl-ACP[acyl-carrier-protein] transferase, EC 2.3.1.180
   CoA + Octadecanoyl-ACP (n-C18:0ACP) <=> acyl carrier protein + Stearoyl-CoA (n-C18:0CoA)  (cytosol)
   Genes: EC180600_RS07815
   MetaNetX MNXR53368

14. tetradecanoyl-ACP[acyl-carrier-protein] transferase, EC 2.3.1.180
   CoA + Myristoyl-ACP (n-C14:0ACP) <=> acyl carrier protein + Tetradecanoyl-CoA (n-C14:0CoA)  (cytosol)
   Genes: EC180600_RS07815
   MetaNetX MNXR53366

15. myristoyl-1-acylglycerol-3-phosphate O-acyltransferase, EC 2.3.1.51
   1-tetradecanoyl-sn-glycerol 3-phosphate + Tetradecanoyl-CoA (n-C14:0CoA) => CoA + 1,2-ditetradecanoyl-sn-glycerol 3-phosphate  (cytosol)
   Genes: EC180600_RS18350 or WP_000965712.1
   MetaNetX MNXR94333

16. CDP-diacylglycerol synthetase (n-C14:0), EC 2.7.7.41
   CTP + H+ + 1,2-ditetradecanoyl-sn-glycerol 3-phosphate => CDP-1,2-ditetradecanoylglycerol + Diphosphate  (cytosol)
   Genes: WP_000922446.1 or EC180600_RS09225 or EC180600_RS02740
   MetaNetX MNXR82152

17. CDP-Diacylglycerol pyrophostatase (n-C14:0), EC 3.6.1.26
   CDP-1,2-ditetradecanoylglycerol + H2O => CMP + 2 H+ + 1,2-ditetradecanoyl-sn-glycerol 3-phosphate  (cytosol)
   Genes: EC180600_RS22915
   MetaNetX MNXR81884

18. Phosphatidylglycerol synthase (n-C14:0), EC 2.7.8.5
   CDP-1,2-ditetradecanoylglycerol + Glycerol 3-phosphate => CMP + H+ + Phosphatidylglycerophosphate (ditetradecanoyl, n-C14:0)  (cytosol)
   Genes: WP_001373916.1 or EC180600_RS09220 or EC180600_RS15645
   MetaNetX MNXR69693

19. phosphatidylglycerol phosphate phosphatase (n-C14:0), EC 3.1.3.27
   H2O + Phosphatidylglycerophosphate (ditetradecanoyl, n-C14:0) => Phosphatidylglycerol (ditetradecanoyl, n-C14:0) + phosphate  (cytosol)
   Genes: (EC180600_RS03830 or WP_000154044.1) or (WP_001256538.1 or EC180600_RS08715)
   MetaNetX MNXR94243

20. myristoyl-cardiolipin synthase, EC 2.7.8.-
   2 Phosphatidylglycerol (ditetradecanoyl, n-C14:0) <=> cardiolipin (tetratetradecanoyl, n-C14:0) + Glycerol  (cytosol)
   Genes: EC180600_RS05830 or EC180600_RS08515
   MetaNetX MNXR94338

21. palmitoyl-cardiolipin synthase, EC 2.7.8.-
   2 Phosphatidylglycerol (dihexadecanoyl, n-C16:0) <=> cardiolipin (tetrahexadecanoyl, n-C16:0) + Glycerol  (cytosol)
   Genes: EC180600_RS08515 or EC180600_RS05830
   MetaNetX MNXR80553

22. stearoyl-cardiolipin synthase, EC 2.7.8.-
   2 Phosphatidylglycerol (dioctadecanoyl, n-C18:0) <=> cardiolipin (tetraoctadecanoyl, n-C18:0) + Glycerol  (cytosol)
   Genes: EC180600_RS05830 or EC180600_RS08515
   MetaNetX MNXR80555

23. anteisopentadecanoyl-cardiolipin synthase, EC 2.7.8.-
   2 Phosphatidylglycerol (12-methyl-tetradecanoyl, anteiso-C15) <=> cardiolipin (12-methyl-tetradecanoyl, anteiso-C15) + Glycerol  (cytosol)
   Genes: EC180600_RS05830 or EC180600_RS08515
   MetaNetX MNXR80560

24. anteisoheptadecanoyl-cardiolipin synthase, EC 2.7.8.-
   2 Phosphatidylglycerol (14-methyl-hexadecanoyl, anteiso-C17) <=> cardiolipin (14-methyl-hexadecanoyl, anteiso-C17) + Glycerol  (cytosol)
   Genes: EC180600_RS05830 or EC180600_RS08515
   MetaNetX MNXR80557

25. isotetradecanoyl-cardiolipin synthase, EC 2.7.8.-
   2 Phosphatidylglycerol (12-methyltridecanoyl, iso-C14) <=> cardiolipin (12-methyl-tridecanoyl, iso-C14) + Glycerol  (cytosol)
   Genes: EC180600_RS08515 or EC180600_RS05830
   MetaNetX MNXR80558

26. isopentadecanoyl-cardiolipin synthase, EC 2.7.8.-
   2 Phosphatidylglycerol (13-methyltetradecanoyl, iso-C15) <=> cardiolipin (13-methyl-tetradecanoyl, iso-C15) + Glycerol  (cytosol)
   Genes: EC180600_RS05830 or EC180600_RS08515
   MetaNetX MNXR80559

27. isohexadecanoyl-cardiolipin synthase, EC 2.7.8.-
   2 Phosphatidylglycerol (14-methylpentadecanoyl, iso-C16) <=> cardiolipin (14-methyl-pentadecanoyl, iso-C16) + Glycerol  (cytosol)
   Genes: EC180600_RS05830 or EC180600_RS08515
   MetaNetX MNXR80561

28. isoheptadecanoyl-cardiolipin synthase, EC 2.7.8.-
   2 Phosphatidylglycerol (15-methyl-hexadecanoyl, iso-C17) <=> cardiolipin (15-methyl-hexadecanoyl, iso-C17) + Glycerol  (cytosol)
   Genes: EC180600_RS05830 or EC180600_RS08515
   MetaNetX MNXR80556

29. Glycerol dehydrogenase, EC 1.1.1.6
   Glycerol + NAD+ => glycerone + H+ + NADH  (cytosol)
   Genes: (EC180600_RS04655 or WP_000374004.1 or EC180600_RS23090) or (EC180600_RS23090 or EC180600_RS04655 or WP_000374004.1)
   MetaNetX MNXR69172

30. Glycerol Kinase, EC 2.7.1.30
   ATP + Glycerol => ADP + Glycerol 3-phosphate + H+  (cytosol)
   Genes: WP_001499967.1 or EC180600_RS22955
   Rhea 21647; KEGG R00847; MetaNetX MNXR100348

31. glycerol-3-phosphate acyltransferase (C12:0), EC 2.3.1.15
   Dodecanoyl-ACP (n-C12:0ACP) + Glycerol 3-phosphate => 1-acyl-sn-glycerol 3-phosphate(2-) + acyl carrier protein  (cytosol)
   Genes: (EC180600_RS23640 or WP_001272796.1) or (EC180600_RS18600 and EC180600_RS07805)
   MetaNetX MNXR55513

32. 1-tetradecanoyl-sn-glycerol 3-phosphate O-acyltransferase (n-C12:0), EC 2.3.1.51
   1-acyl-sn-glycerol 3-phosphate(2-) + Dodecanoyl-ACP (n-C12:0ACP) => acyl carrier protein + 1,2-didodecanoyl-sn-glycerol 3-phosphate  (cytosol)
   Genes: WP_000965712.1 or EC180600_RS18350
   MetaNetX MNXR68311

33. CDP-diacylglycerol synthetase (n-C12:0), EC 2.7.7.41
   CTP + H+ + 1,2-didodecanoyl-sn-glycerol 3-phosphate => CDP-1,2-didodecanoylglycerol + Diphosphate  (cytosol)
   Genes: EC180600_RS09225 or WP_000922446.1 or EC180600_RS02740
   MetaNetX MNXR68647

34. CDP-Diacylglycerol pyrophostatase (n-C12:0), EC 3.6.1.26
   CDP-1,2-didodecanoylglycerol + H2O => CMP + 2 H+ + 1,2-didodecanoyl-sn-glycerol 3-phosphate  (cytosol)
   Genes: EC180600_RS22915
   MetaNetX MNXR68488

35. Phosphatidylglycerol synthase (n-C12:0), EC 2.7.8.5
   CDP-1,2-didodecanoylglycerol + Glycerol 3-phosphate => CMP + H+ + Phosphatidylglycerophosphate (didodecanoyl, n-C12:0)  (cytosol)
   Genes: WP_001373916.1 or EC180600_RS09220 or EC180600_RS15645
   MetaNetX MNXR69692

36. phosphatidylglycerol phosphate phosphatase (n-C14:0), EC 3.1.3.27
   H2O + Phosphatidylglycerophosphate (didodecanoyl, n-C12:0) => Phosphatidylglycerol (didodecanoyl, n-C12:0) + phosphate  (cytosol)
   Genes: (EC180600_RS03830 or WP_000154044.1) or (EC180600_RS08715 or WP_001256538.1)
   MetaNetX MNXR69680

37. Phosphatidylserine syntase (n-C12:0), EC 2.7.8.8
   CDP-1,2-didodecanoylglycerol + L-serine => CMP + H+ + phosphatidylserine (didodecanoyl, n-C12:0)  (cytosol)
   Genes: EC180600_RS15450
   MetaNetX MNXR69812

38. Phosphatidylserine decarboxylase (n-C12:0), EC 4.1.1.65
   H+ + phosphatidylserine (didodecanoyl, n-C12:0) => CO2 + phosphatidylethanolamine (didodecanoyl, n-C12:0)  (cytosol)
   Genes: EC180600_RS24250
   MetaNetX MNXR84034

39. Lysophospholipase L1 (2-acylglycerophosphotidate, n-C12:0), EC 3.1.1.5
   1-acyl-sn-glycerol 3-phosphate(2-) + H2O => laurate + Glycerol 3-phosphate + H+  (cytosol)
   Genes: WP_000487654.1 or EC180600_RS22430
   MetaNetX MNXR3269

40. glycerol-3-phosphate acyltransferase (C14:0), EC 2.3.1.15
   Glycerol 3-phosphate + Myristoyl-ACP (n-C14:0ACP) => 1-tetradecanoyl-sn-glycerol 3-phosphate + acyl carrier protein  (cytosol)
   Genes: (EC180600_RS23640 or WP_001272796.1) or (EC180600_RS18600 and EC180600_RS07805)
   MetaNetX MNXR69065

41. 1-tetradecanoyl-sn-glycerol 3-phosphate O-acyltransferase (n-C14:0), EC 2.3.1.51
   1-tetradecanoyl-sn-glycerol 3-phosphate + Myristoyl-ACP (n-C14:0ACP) => acyl carrier protein + 1,2-ditetradecanoyl-sn-glycerol 3-phosphate  (cytosol)
   Genes: EC180600_RS18350 or WP_000965712.1
   MetaNetX MNXR81582

42. Lysophospholipase L1 (2-acylglycerophosphotidate, n-C14:0), EC 3.1.1.5
   1-tetradecanoyl-sn-glycerol 3-phosphate + H2O => Glycerol 3-phosphate + H+ + tetradecanoate (n-C14:0)  (cytosol)
   Genes: WP_000487654.1 or EC180600_RS22430
   MetaNetX MNXR3270

43. glycerol-3-phosphate acyltransferase (C14:1), EC 2.3.1.15
   Glycerol 3-phosphate + cis-tetradec-7-enoyl-[acyl-carrier protein] (n-C14:1) => 1-tetradec-7-enoyl-sn-glycerol 3-phosphate + acyl carrier protein  (cytosol)
   Genes: (WP_001272796.1 or EC180600_RS23640) or (EC180600_RS18600 and EC180600_RS07805)
   MetaNetX MNXR69066

44. 1-tetradec-7-enoyl-sn-glycerol 3-phosphate O-acyltransferase (n-C14:1), EC 2.3.1.51
   1-tetradec-7-enoyl-sn-glycerol 3-phosphate + cis-tetradec-7-enoyl-[acyl-carrier protein] (n-C14:1) => acyl carrier protein + 1,2-ditetradec-7-enoyl-sn-glycerol 3-phosphate  (cytosol)
   Genes: EC180600_RS18350 or WP_000965712.1
   MetaNetX MNXR68313

45. CDP-diacylglycerol synthetase (n-C14:1), EC 2.7.7.41
   CTP + H+ + 1,2-ditetradec-7-enoyl-sn-glycerol 3-phosphate => CDP-1,2-ditetradec-7-enoylglycerol + Diphosphate  (cytosol)
   Genes: EC180600_RS02740 or EC180600_RS09225 or WP_000922446.1
   MetaNetX MNXR68649

46. CDP-Diacylglycerol pyrophostatase (n-C14:1), EC 3.6.1.26
   CDP-1,2-ditetradec-7-enoylglycerol + H2O => CMP + 2 H+ + 1,2-ditetradec-7-enoyl-sn-glycerol 3-phosphate  (cytosol)
   Genes: EC180600_RS22915
   MetaNetX MNXR68490

47. Phosphatidylglycerol synthase (n-C14:1), EC 2.7.8.5
   CDP-1,2-ditetradec-7-enoylglycerol + Glycerol 3-phosphate => CMP + H+ + Phosphatidylglycerophosphate (ditetradec-7-enoyl, n-C14:1)  (cytosol)
   Genes: EC180600_RS15645 or EC180600_RS09220 or WP_001373916.1
   MetaNetX MNXR69694

48. phosphatidylglycerol phosphate phosphatase (n-C14:1), EC 3.1.3.27
   H2O + Phosphatidylglycerophosphate (ditetradec-7-enoyl, n-C14:1) => Phosphatidylglycerol (ditetradec-7-enoyl, n-C14:1) + phosphate  (cytosol)
   Genes: (EC180600_RS03830 or WP_000154044.1) or (EC180600_RS08715 or WP_001256538.1)
   MetaNetX MNXR94244

49. Phosphatidylserine syntase (n-C14:1), EC 2.7.8.8
   CDP-1,2-ditetradec-7-enoylglycerol + L-serine => CMP + H+ + phosphatidylserine (ditetradec-7-enoyl, n-C14:1)  (cytosol)
   Genes: EC180600_RS15450
   MetaNetX MNXR69814

50. Phosphatidylserine decarboxylase (n-C14:1), EC 4.1.1.65
   H+ + phosphatidylserine (ditetradec-7-enoyl, n-C14:1) => CO2 + phosphatidylethanolamine (ditetradec-7-enoyl, n-C14:1)  (cytosol)
   Genes: EC180600_RS24250
   MetaNetX MNXR94266

51. Lysophospholipase L1 (2-acylglycerophosphotidate, n-C14:1), EC 3.1.1.5
   1-tetradec-7-enoyl-sn-glycerol 3-phosphate + H2O => Glycerol 3-phosphate + H+ + tetradecenoate (n-C14:1)  (cytosol)
   Genes: WP_000487654.1 or EC180600_RS22430
   MetaNetX MNXR69333

52. glycerol-3-phosphate acyltransferase (C16:0), EC 2.3.1.15
   Glycerol 3-phosphate + Palmitoyl-ACP (n-C16:0ACP) => 1-hexadecanoyl-sn-glycerol 3-phosphate + acyl carrier protein  (cytosol)
   Genes: (WP_001272796.1 or EC180600_RS23640) or (EC180600_RS18600 and EC180600_RS07805)
   MetaNetX MNXR69067

53. palmitoyl-1-acylglycerol-3-phosphate O-acyltransferase, EC 2.3.1.51
   1-hexadecanoyl-sn-glycerol 3-phosphate + Palmitoyl-CoA (n-C16:0CoA) => CoA + 1,2-dihexadecanoyl-sn-glycerol 3-phosphate  (cytosol)
   Genes: WP_000965712.1 or EC180600_RS18350
   MetaNetX MNXR94332

54. CDP-diacylglycerol synthetase (n-C16:0), EC 2.7.7.41
   CTP + H+ + 1,2-dihexadecanoyl-sn-glycerol 3-phosphate => CDP-1,2-dihexadecanoylglycerol + Diphosphate  (cytosol)
   Genes: EC180600_RS02740 or WP_000922446.1 or EC180600_RS09225
   MetaNetX MNXR82153

55. CDP-Diacylglycerol pyrophostatase (n-C16:0), EC 3.6.1.26
   CDP-1,2-dihexadecanoylglycerol + H2O => CMP + 2 H+ + 1,2-dihexadecanoyl-sn-glycerol 3-phosphate  (cytosol)
   Genes: EC180600_RS22915
   MetaNetX MNXR81885

56. Phosphatidylglycerol synthase (n-C16:0), EC 2.7.8.5
   CDP-1,2-dihexadecanoylglycerol + Glycerol 3-phosphate => CMP + H+ + Phosphatidylglycerophosphate (dihexadecanoyl, n-C16:0)  (cytosol)
   Genes: WP_001373916.1 or EC180600_RS09220 or EC180600_RS15645
   MetaNetX MNXR69695

57. phosphatidylglycerol phosphate phosphatase (n-C16:0), EC 3.1.3.27
   H2O + Phosphatidylglycerophosphate (dihexadecanoyl, n-C16:0) => Phosphatidylglycerol (dihexadecanoyl, n-C16:0) + phosphate  (cytosol)
   Genes: (EC180600_RS03830 or WP_000154044.1) or (WP_001256538.1 or EC180600_RS08715)
   MetaNetX MNXR69683

58. Phosphatidylserine syntase (n-C16:0), EC 2.7.8.8
   CDP-1,2-dihexadecanoylglycerol + L-serine => CMP + H+ + phosphatidylserine (dihexadecanoyl, n-C16:0)  (cytosol)
   Genes: EC180600_RS15450
   MetaNetX MNXR69815

59. Phosphatidylserine decarboxylase (n-C16:0), EC 4.1.1.65
   H+ + phosphatidylserine (dihexadecanoyl, n-C16:0) => CO2 + phosphatidylethanolamine (dihexadecanoyl, n-C16:0)  (cytosol)
   Genes: EC180600_RS24250
   MetaNetX MNXR69804

60. 1-hexadecanoyl-sn-glycerol 3-phosphate O-acyltransferase (n-C16:0), EC 2.3.1.51
   1-hexadecanoyl-sn-glycerol 3-phosphate + Palmitoyl-ACP (n-C16:0ACP) => acyl carrier protein + 1,2-dihexadecanoyl-sn-glycerol 3-phosphate  (cytosol)
   Genes: WP_000965712.1 or EC180600_RS18350
   MetaNetX MNXR81583

61. Lysophospholipase L1 (2-acylglycerophosphotidate, n-C16:0), EC 3.1.1.5
   1-hexadecanoyl-sn-glycerol 3-phosphate + H2O => Glycerol 3-phosphate + H+ + Hexadecanoate (n-C16:0)  (cytosol)
   Genes: WP_000487654.1 or EC180600_RS22430
   MetaNetX MNXR69334

62. glycerol-3-phosphate acyltransferase (C16:1), EC 2.3.1.15
   Glycerol 3-phosphate + cis-hexadec-9-enoyl-[acyl-carrier protein] (n-C16:1) => 1-hexadec-9-enoyl-sn-glycerol 3-phosphate + acyl carrier protein  (cytosol)
   Genes: (WP_001272796.1 or EC180600_RS23640) or (EC180600_RS07805 and EC180600_RS18600)
   MetaNetX MNXR82925

63. 1-hexadec-7-enoyl-sn-glycerol 3-phosphate O-acyltransferase (n-C16:1), EC 2.3.1.51
   1-hexadec-9-enoyl-sn-glycerol 3-phosphate + cis-hexadec-9-enoyl-[acyl-carrier protein] (n-C16:1) => acyl carrier protein + 1,2-dihexadec-9-enoyl-sn-glycerol 3-phosphate  (cytosol)
   Genes: EC180600_RS18350 or WP_000965712.1
   MetaNetX MNXR81585

64. CDP-diacylglycerol synthetase (n-C16:1), EC 2.7.7.41
   CTP + H+ + 1,2-dihexadec-9-enoyl-sn-glycerol 3-phosphate => CDP-1,2-dihexadec-9-enoylglycerol + Diphosphate  (cytosol)
   Genes: WP_000922446.1 or EC180600_RS09225 or EC180600_RS02740
   MetaNetX MNXR68652

65. CDP-Diacylglycerol pyrophostatase (n-C16:1), EC 3.6.1.26
   CDP-1,2-dihexadec-9-enoylglycerol + H2O => CMP + 2 H+ + 1,2-dihexadec-9-enoyl-sn-glycerol 3-phosphate  (cytosol)
   Genes: EC180600_RS22915
   MetaNetX MNXR68493

66. Phosphatidylglycerol synthase (n-C16:1), EC 2.7.8.5
   CDP-1,2-dihexadec-9-enoylglycerol + Glycerol 3-phosphate => CMP + H+ + Phosphatidylglycerophosphate (dihexadec-9-enoyl, n-C16:1)  (cytosol)
   Genes: WP_001373916.1 or EC180600_RS09220 or EC180600_RS15645
   MetaNetX MNXR69697

67. phosphatidylglycerol phosphate phosphatase (n-C16:1), EC 3.1.3.27
   H2O + Phosphatidylglycerophosphate (dihexadec-9-enoyl, n-C16:1) => Phosphatidylglycerol (dihexadec-9-enoyl, n-C16:1) + phosphate  (cytosol)
   Genes: (WP_000154044.1 or EC180600_RS03830) or (EC180600_RS08715 or WP_001256538.1)
   MetaNetX MNXR69685

68. Phosphatidylserine syntase (n-C16:1), EC 2.7.8.8
   CDP-1,2-dihexadec-9-enoylglycerol + L-serine => CMP + H+ + phosphatidylserine (dihexadec-9-enoyl, n-C16:1)  (cytosol)
   Genes: EC180600_RS15450
   MetaNetX MNXR69816

69. Phosphatidylserine decarboxylase (n-C16:1), EC 4.1.1.65
   H+ + phosphatidylserine (dihexadec-9-enoyl, n-C16:1) => CO2 + phosphatidylethanolamine (dihexadec-9enoyl, n-C16:1)  (cytosol)
   Genes: EC180600_RS24250
   MetaNetX MNXR84036

70. Lysophospholipase L1 (2-acylglycerophosphotidate, n-C16:1), EC 3.1.1.5
   1-hexadec-9-enoyl-sn-glycerol 3-phosphate + H2O => Glycerol 3-phosphate + H+ + Hexadecenoate (n-C16:1)  (cytosol)
   Genes: WP_000487654.1 or EC180600_RS22430
   MetaNetX MNXR80380

71. glycerol-3-phosphate acyltransferase (C18:0), EC 2.3.1.15
   Glycerol 3-phosphate + Octadecanoyl-ACP (n-C18:0ACP) => 1-octadecanoyl-sn-glycerol 3-phosphate + acyl carrier protein  (cytosol)
   Genes: (EC180600_RS23640 or WP_001272796.1) or (EC180600_RS18600 and EC180600_RS07805)
   MetaNetX MNXR82926

72. stearoyl-1-acylglycerol-3-phosphate O-acyltransferase, EC 2.3.1.51
   1-octadecanoyl-sn-glycerol 3-phosphate + Stearoyl-CoA (n-C18:0CoA) => CoA + 1,2-dioctadecanoyl-sn-glycerol 3-phosphate  (cytosol)
   Genes: EC180600_RS18350 or WP_000965712.1
   MetaNetX MNXR94334

73. CDP-diacylglycerol synthetase (n-C18:0), EC 2.7.7.41
   CTP + H+ + 1,2-dioctadecanoyl-sn-glycerol 3-phosphate => CDP-1,2-dioctadecanoylglycerol + Diphosphate  (cytosol)
   Genes: EC180600_RS09225 or WP_000922446.1 or EC180600_RS02740
   MetaNetX MNXR82154

74. CDP-Diacylglycerol pyrophostatase (n-C18:0), EC 3.6.1.26
   CDP-1,2-dioctadecanoylglycerol + H2O => CMP + 2 H+ + 1,2-dioctadecanoyl-sn-glycerol 3-phosphate  (cytosol)
   Genes: EC180600_RS22915
   MetaNetX MNXR81886

75. Phosphatidylglycerol synthase (n-C18:0), EC 2.7.8.5
   CDP-1,2-dioctadecanoylglycerol + Glycerol 3-phosphate => CMP + H+ + Phosphatidylglycerophosphate (dioctadecanoyl, n-C18:0)  (cytosol)
   Genes: EC180600_RS15645 or EC180600_RS09220 or WP_001373916.1
   MetaNetX MNXR69698

76. phosphatidylglycerol phosphate phosphatase (n-C18:0), EC 3.1.3.27
   H2O + Phosphatidylglycerophosphate (dioctadecanoyl, n-C18:0) => Phosphatidylglycerol (dioctadecanoyl, n-C18:0) + phosphate  (cytosol)
   Genes: (WP_000154044.1 or EC180600_RS03830) or (EC180600_RS08715 or WP_001256538.1)
   MetaNetX MNXR69686

77. Phosphatidylserine syntase (n-C18:0), EC 2.7.8.8
   CDP-1,2-dioctadecanoylglycerol + L-serine => CMP + H+ + phosphatidylserine (dioctadecanoyl, n-C18:0)  (cytosol)
   Genes: EC180600_RS15450
   MetaNetX MNXR69817

78. Phosphatidylserine decarboxylase (n-C18:0), EC 4.1.1.65
   H+ + phosphatidylserine (dioctadecanoyl, n-C18:0) => CO2 + phosphatidylethanolamine (dioctadecanoyl, n-C18:0)  (cytosol)
   Genes: EC180600_RS24250
   MetaNetX MNXR69806

79. 1-octadecanoyl-sn-glycerol 3-phosphate O-acyltransferase (n-C18:0), EC 2.3.1.51
   1-octadecanoyl-sn-glycerol 3-phosphate + Octadecanoyl-ACP (n-C18:0ACP) => acyl carrier protein + 1,2-dioctadecanoyl-sn-glycerol 3-phosphate  (cytosol)
   Genes: WP_000965712.1 or EC180600_RS18350
   MetaNetX MNXR81586

80. Lysophospholipase L1 (2-acylglycerophosphotidate, n-C18:0), EC 3.1.1.5
   1-octadecanoyl-sn-glycerol 3-phosphate + H2O => Glycerol 3-phosphate + H+ + octadecanoate (n-C18:0)  (cytosol)
   Genes: EC180600_RS22430 or WP_000487654.1
   MetaNetX MNXR69336

81. glycerol-3-phosphate acyltransferase (C18:1), EC 2.3.1.15
   Glycerol 3-phosphate + cis-octadec-11-enoyl-[acyl-carrier protein] (n-C18:1) => 1-octadec-11-enoyl-sn-glycerol 3-phosphate + acyl carrier protein  (cytosol)
   Genes: (WP_001272796.1 or EC180600_RS23640) or (EC180600_RS07805 and EC180600_RS18600)
   MetaNetX MNXR82928

82. 1-octadec-7-enoyl-sn-glycerol 3-phosphate O-acyltransferase (n-C18:1), EC 2.3.1.51
   1-octadec-11-enoyl-sn-glycerol 3-phosphate + cis-octadec-11-enoyl-[acyl-carrier protein] (n-C18:1) => acyl carrier protein + 1,2-dioctadec-11-enoyl-sn-glycerol 3-phosphate  (cytosol)
   Genes: EC180600_RS18350 or WP_000965712.1
   MetaNetX MNXR81588

83. CDP-diacylglycerol synthetase (n-C18:1), EC 2.7.7.41
   CTP + H+ + 1,2-dioctadec-11-enoyl-sn-glycerol 3-phosphate => CDP-1,2-dioctadec-11-enoylglycerol + Diphosphate  (cytosol)
   Genes: WP_000922446.1 or EC180600_RS09225 or EC180600_RS02740
   MetaNetX MNXR68654

84. CDP-Diacylglycerol pyrophostatase (n-C18:1), EC 3.6.1.26
   CDP-1,2-dioctadec-11-enoylglycerol + H2O => CMP + 2 H+ + 1,2-dioctadec-11-enoyl-sn-glycerol 3-phosphate  (cytosol)
   Genes: EC180600_RS22915
   MetaNetX MNXR68495

85. Phosphatidylglycerol synthase (n-C18:1), EC 2.7.8.5
   CDP-1,2-dioctadec-11-enoylglycerol + Glycerol 3-phosphate => CMP + H+ + Phosphatidylglycerophosphate (dioctadec-11-enoyl, n-C18:1)  (cytosol)
   Genes: EC180600_RS15645 or EC180600_RS09220 or WP_001373916.1
   MetaNetX MNXR69699

86. phosphatidylglycerol phosphate phosphatase (n-C18:1), EC 3.1.3.27
   H2O + Phosphatidylglycerophosphate (dioctadec-11-enoyl, n-C18:1) => Phosphatidylglycerol (dioctadec-11-enoyl, n-C18:1) + phosphate  (cytosol)
   Genes: (WP_000154044.1 or EC180600_RS03830) or (WP_001256538.1 or EC180600_RS08715)
   MetaNetX MNXR69687

87. Phosphatidylserine syntase (n-C18:1), EC 2.7.8.8
   CDP-1,2-dioctadec-11-enoylglycerol + L-serine => CMP + H+ + phosphatidylserine (dioctadec-11-enoyl, n-C18:1)  (cytosol)
   Genes: EC180600_RS15450
   MetaNetX MNXR69818

88. Phosphatidylserine decarboxylase (n-C18:1), EC 4.1.1.65
   H+ + phosphatidylserine (dioctadec-11-enoyl, n-C18:1) => CO2 + phosphatidylethanolamine (dioctadec-11-enoyl, n-C18:1)  (cytosol)
   Genes: EC180600_RS24250
   MetaNetX MNXR69807

89. Lysophospholipase L1 (2-acylglycerophosphotidate, n-C18:1), EC 3.1.1.5
   1-octadec-11-enoyl-sn-glycerol 3-phosphate + H2O => Glycerol 3-phosphate + H+ + octadecenoate (n-C18:1)  (cytosol)
   Genes: EC180600_RS22430 or WP_000487654.1
   MetaNetX MNXR69337

90. anteisopentadecanoyl-glycerol-3-phosphate O-acyltransferase, EC 2.3.1.15
   fa4coa,Anteiso-C15:0 CoA Anteisopentadecanoyl-CoA + Glycerol 3-phosphate + H+ => 1-anteisopentadecanoyl-sn-glycerol 3-phosphate (12-methyl-tetradecanoyl, anteiso-C15) + CoA  (cytosol)
   Genes: (WP_001272796.1 or EC180600_RS23640) or (EC180600_RS07805 and EC180600_RS18600)
   MetaNetX MNXR28666

91. anteisopentadecanoyl-1-acylglycerol-3-phosphate O-acyltransferase, EC 2.3.1.51
   1-anteisopentadecanoyl-sn-glycerol 3-phosphate (12-methyl-tetradecanoyl, anteiso-C15) + fa4coa,Anteiso-C15:0 CoA Anteisopentadecanoyl-CoA => CoA + H+ + 1,2-dianteisopentadecanoyl-sn-glycerol 3-phosphate (12-methyl-tetradecanoyl, anteiso-C15)  (cytosol)
   Genes: WP_000965712.1 or EC180600_RS18350
   MetaNetX MNXR28675

92. anteisopentadecanoyl-phosphatidate cytidylyltransferase, EC 2.7.7.41
   CTP + H+ + 1,2-dianteisopentadecanoyl-sn-glycerol 3-phosphate (12-methyl-tetradecanoyl, anteiso-C15) => CDP-1,2-dianteisopentadecanoylglycerol (12-methyl-tetradecanoyl, anteiso-C15) + Diphosphate  (cytosol)
   Genes: EC180600_RS09225 or WP_000922446.1 or EC180600_RS02740
   MetaNetX MNXR80505

93. anteisopentadecanoyl-CDPdiacylglycerolsn-glycerol-3-phosphate 3-phosphatidyltransferase, EC 2.7.8.5
   CDP-1,2-dianteisopentadecanoylglycerol (12-methyl-tetradecanoyl, anteiso-C15) + Glycerol 3-phosphate => CMP + H+ + Phosphatidylglycerophosphate (12-methyl-tetradecanoyl, anteiso-C15)  (cytosol)
   Genes: EC180600_RS09220 or WP_001373916.1 or EC180600_RS15645
   MetaNetX MNXR28720

94. anteisopentadecanoyl-Phosphatidylglycerophosphate phosphohydrolase, EC 3.1.3.27
   H2O + Phosphatidylglycerophosphate (12-methyl-tetradecanoyl, anteiso-C15) => Phosphatidylglycerol (12-methyl-tetradecanoyl, anteiso-C15) + phosphate  (cytosol)
   Genes: (EC180600_RS03830 or WP_000154044.1) or (EC180600_RS08715 or WP_001256538.1)
   MetaNetX MNXR28726

95. anteisopentadecanoyl-CDPdiacylglycerol-serine O-phosphatidyltransferase, EC 2.7.8.8
   CDP-1,2-dianteisopentadecanoylglycerol (12-methyl-tetradecanoyl, anteiso-C15) + L-serine => CMP + H+ + Phosphatidylserine (12-methyl-tetradecanoyl, anteiso-C15)  (cytosol)
   Genes: EC180600_RS15450
   MetaNetX MNXR28687

96. anteisopentadecanoyl-phosphatidylserine decarboxylase, EC 4.1.1.65
   H+ + Phosphatidylserine (12-methyl-tetradecanoyl, anteiso-C15) => CO2 + Phosphatidylethanolamine (12-methyl-tetradecanoyl, anteiso-C15)  (cytosol)
   Genes: EC180600_RS24250
   MetaNetX MNXR28693

97. anteisoheptadecanoyl-glycerol-3-phosphate O-acyltransferase, EC 2.3.1.15
   fa12coa,Anteiso-C17:0 CoA Anteisoheptadecanoyl-CoA + Glycerol 3-phosphate => 1-anteisoheptadecanoyl-sn-glycerol 3-phosphate (14-methyl-hexadecanoyl, anteiso-C17) + CoA  (cytosol)
   Genes: (EC180600_RS23640 or WP_001272796.1) or (EC180600_RS07805 and EC180600_RS18600)
   MetaNetX MNXR28663

98. anteisoheptadecanoyl-1-acylglycerol-3-phosphate O-acyltransferase, EC 2.3.1.51
   1-anteisoheptadecanoyl-sn-glycerol 3-phosphate (14-methyl-hexadecanoyl, anteiso-C17) + fa12coa,Anteiso-C17:0 CoA Anteisoheptadecanoyl-CoA => CoA + 1,2-dianteisoheptadecanoyl-sn-glycerol 3-phosphate (14-methyl-hexadecanoyl, anteiso-C17)  (cytosol)
   Genes: EC180600_RS18350 or WP_000965712.1
   MetaNetX MNXR28671

99. anteisoheptadecanoyl-phosphatidate cytidylyltransferase, EC 2.7.7.41
   CTP + H+ + 1,2-dianteisoheptadecanoyl-sn-glycerol 3-phosphate (14-methyl-hexadecanoyl, anteiso-C17) => CDP-1,2-dianteisoheptadecanoylglycerol (14-methyl-hexadecanoyl, anteiso-C17) + Diphosphate  (cytosol)
   Genes: EC180600_RS09225 or WP_000922446.1 or EC180600_RS02740
   MetaNetX MNXR80502

100. anteisoheptadecanoyl-CDPdiacylglycerolsn-glycerol-3-phosphate 3-phosphatidyltransferase, EC 2.7.8.5
   CDP-1,2-dianteisoheptadecanoylglycerol (14-methyl-hexadecanoyl, anteiso-C17) + Glycerol 3-phosphate => CMP + H+ + Phosphatidylglycerophosphate (14-methyl-hexadecanoyl, anteiso-C17)  (cytosol)
   Genes: EC180600_RS15645 or EC180600_RS09220 or WP_001373916.1
   MetaNetX MNXR28717

101. anteisoheptadecanoyl-Phosphatidylglycerophosphate phosphohydrolase, EC 3.1.3.27
   H2O + Phosphatidylglycerophosphate (14-methyl-hexadecanoyl, anteiso-C17) => Phosphatidylglycerol (14-methyl-hexadecanoyl, anteiso-C17) + phosphate  (cytosol)
   Genes: (WP_000154044.1 or EC180600_RS03830) or (WP_001256538.1 or EC180600_RS08715)
   MetaNetX MNXR28723

102. anteisoheptadecanoyl-CDPdiacylglycerol-serine O-phosphatidyltransferase, EC 2.7.8.8
   CDP-1,2-dianteisoheptadecanoylglycerol (14-methyl-hexadecanoyl, anteiso-C17) + L-serine => CMP + H+ + Phosphatidylserine (14-methyl-hexadecanoyl, anteiso-C17)  (cytosol)
   Genes: EC180600_RS15450
   MetaNetX MNXR28684

103. anteisoheptadecanoyl-phosphatidylserine decarboxylase, EC 4.1.1.65
   H+ + Phosphatidylserine (14-methyl-hexadecanoyl, anteiso-C17) => CO2 + Phosphatidylethanolamine (14-methyl-hexadecanoyl, anteiso-C17)  (cytosol)
   Genes: EC180600_RS24250
   MetaNetX MNXR28690

104. isotetradecanoyl-glycerol-3-phosphate O-acyltransferase, EC 2.3.1.15
   Glycerol 3-phosphate + H+ + fa1coa,Iso-C14:0 CoA Isotetradecanoyl-CoA => 1-isotetradecanoyl-sn-glycerol 3-phosphate (12-methyl-tridecanoyl, iso-C14) + CoA  (cytosol)
   Genes: (EC180600_RS23640 or WP_001272796.1) or (EC180600_RS07805 and EC180600_RS18600)
   MetaNetX MNXR28664

Subsystem: Glycerophospholipid metabolism